YL31 (AGStecher/OMM12-Resource): L-arginine biosynthesis II (acetyl cycle)
Organism: Flavonifractor plautii
9 reactions and 9 genes.

- H2O + 2 ATP + L-Glutamine + H2CO3 → Phosphate + 2 H+ + 2 ADP + L-Glutamate + Carbamoylphosphate in the cytosol. hydrogen-carbonate:L-glutamine amido-ligase (ADP-forming, carbamate-phosphorylating) (EC 6.3.5.5, 2.7.2.9), encoded by QQR06374_1 and QQR06375_1.
- L-Glutamate + Acetyl-CoA → H+ + CoA + N-Acetyl-L-glutamate in the cytosol. Acetyl-CoA:L-glutamate N-acetyltransferase (EC 2.3.1.1), encoded by QQR05560_1.
- ATP + N-Acetyl-L-glutamate ⇌ ADP + n-acetylglutamyl-phosphate in the cytosol. ATP:N-acetyl-L-glutamate 5-phosphotransferase (EC 2.7.2.8), encoded by QQR05561_1.
- Phosphate + NADP + 2-Acetamido-5-oxopentanoate ⇌ H+ + NADPH + n-acetylglutamyl-phosphate in the cytosol. N-acetyl-L-glutamate-5-semialdehyde:NADP+ 5-oxidoreductase (phosphrylating) (EC 1.2.1.38), encoded by QQR05559_1.
- L-Glutamate + N-Acetylornithine → N-Acetyl-L-glutamate + Ornithine in the cytosol. N2-Acetyl-L-ornithine:L-glutamate N-acetyltransferase (EC 2.3.1.35), encoded by QQR05560_1.
- Carbamoylphosphate + Ornithine → Phosphate + H+ + Citrulline in the cytosol. Carbamoyl-phosphate:L-ornithine carbamoyltransferase (EC 2.1.3.3), encoded by QQR05563_1.
- ATP + L-Aspartate + Citrulline → PPi + 2 H+ + AMP + L-Argininosuccinate in the cytosol. L-Citrulline:L-aspartate ligase (AMP-forming) (EC 6.3.4.5), encoded by QQR05557_1.
- L-Argininosuccinate ⇌ Fumarate + L-Arginine in the cytosol. 2-(Nomega-L-arginino)succinate arginine-lyase (fumarate-forming) (EC 4.3.2.1), encoded by QQR04697_1 or QQR05558_1.
- NH3 + 2 ATP + H2CO3 → Phosphate + 2 H+ + 2 ADP + Carbamoylphosphate in the cytosol. rxn07456 (EC 6.3.5.5, 2.7.2.9), encoded by QQR06374_1 and QQR06375_1.

Genes: QQR05560_1, QQR06374_1, QQR06375_1, QQR04697_1, QQR05558_1, QQR05563_1, QQR05557_1, QQR05561_1, QQR05559_1